Metabolic pathways - Woeseia oceani (part 1 of 8)
KEGG pathway woc01100
Organism: Woeseia oceani (Prokaryotes > Bacteria > other Gammaproteobacteria > Woeseia)
Derived from the reference map by orthology, which does not show that the pathway is active here.
Class: Pathway map

Fatty acid biosynthesis, elongation (module M00083, complete in this genome)
Step 1: Acetyl-[acyl-carrier protein] + Malonyl-[acyl-carrier protein] <=> Acetoacetyl-[acp]. Acetyl-[acyl-carrier protein] + Malonyl-[acyl-carrier protein] <=> Acetoacetyl-[acp] + CO2 + Acyl-carrier protein (R04355, EC 2.3.1.179, 2.3.1.41). Catalysed by 3-oxoacyl-[acyl-carrier-protein] synthase I: BA177_05430; 3-oxoacyl-[acyl-carrier-protein] synthase II: BA177_09480.
Step 2: Acetoacetyl-[acp] <=> (3R)-3-Hydroxybutanoyl-[acyl-carrier protein]. (3R)-3-Hydroxybutanoyl-[acyl-carrier protein] + NADP+ <=> Acetoacetyl-[acp] + NADPH + H+ (R04533, EC 1.1.1.100). Catalysed by 3-oxoacyl-[acyl-carrier protein] reductase: BA177_02685, fabG (BA177_09490), BA177_13190.
Step 3: (3R)-3-Hydroxybutanoyl-[acyl-carrier protein] <=> But-2-enoyl-[acyl-carrier protein]. (3R)-3-Hydroxybutanoyl-[acyl-carrier protein] <=> But-2-enoyl-[acyl-carrier protein] + H2O (R04428, EC 4.2.1.59). Catalysed by 3-hydroxyacyl-[acyl-carrier protein] dehydratase / trans-2-decenoyl-[acyl-carrier protein] isomerase: BA177_05425; 3-hydroxyacyl-[acyl-carrier-protein] dehydratase: BA177_07605.
Step 4: But-2-enoyl-[acyl-carrier protein] <=> Butyryl-[acp]. Butyryl-[acp] + NAD+ <=> But-2-enoyl-[acyl-carrier protein] + NADH + H+ (R04429, EC 1.3.1.9). Catalysed by enoyl-[acyl-carrier protein] reductase I: BA177_06575. Alternatively: Butyryl-[acp] + NADP+ <=> But-2-enoyl-[acyl-carrier protein] + NADPH + H+ (R04430, EC 1.3.1.10). Catalysed by enoyl-[acyl-carrier protein] reductase I: BA177_06575.
Step 5: Butyryl-[acp] + Malonyl-[acyl-carrier protein] <=> 3-Oxohexanoyl-[acp]. Butyryl-[acp] + Malonyl-[acyl-carrier protein] <=> 3-Oxohexanoyl-[acp] + CO2 + Acyl-carrier protein (R04952, EC 2.3.1.179, 2.3.1.41). Catalysed by 3-oxoacyl-[acyl-carrier-protein] synthase I: BA177_05430; 3-oxoacyl-[acyl-carrier-protein] synthase II: BA177_09480.
Step 6: 3-Oxohexanoyl-[acp] <=> (3R)-3-Hydroxyhexanoyl-[acyl-carrier protein]. (3R)-3-Hydroxyhexanoyl-[acyl-carrier protein] + NADP+ <=> 3-Oxohexanoyl-[acp] + NADPH + H+ (R04953, EC 1.1.1.100). Catalysed by 3-oxoacyl-[acyl-carrier protein] reductase: BA177_02685, fabG, BA177_13190.
Step 7: (3R)-3-Hydroxyhexanoyl-[acyl-carrier protein] <=> trans-Hex-2-enoyl-[acp]. (3R)-3-Hydroxyhexanoyl-[acyl-carrier protein] <=> trans-Hex-2-enoyl-[acp] + H2O (R04954, EC 4.2.1.59). Catalysed by 3-hydroxyacyl-[acyl-carrier protein] dehydratase / trans-2-decenoyl-[acyl-carrier protein] isomerase: BA177_05425; 3-hydroxyacyl-[acyl-carrier-protein] dehydratase: BA177_07605.
Step 8: trans-Hex-2-enoyl-[acp] <=> Hexanoyl-[acp]. Hexanoyl-[acp] + NAD+ <=> trans-Hex-2-enoyl-[acp] + NADH + H+ (R04955, EC 1.3.1.9). Catalysed by enoyl-[acyl-carrier protein] reductase I: BA177_06575. Alternatively: Hexanoyl-[acp] + NADP+ <=> trans-Hex-2-enoyl-[acp] + NADPH + H+ (R04956, EC 1.3.1.10). Catalysed by enoyl-[acyl-carrier protein] reductase I: BA177_06575.
Step 9: Hexanoyl-[acp] + Malonyl-[acyl-carrier protein] <=> 3-Oxooctanoyl-[acp]. Hexanoyl-[acp] + Malonyl-[acyl-carrier protein] <=> 3-Oxooctanoyl-[acp] + CO2 + Acyl-carrier protein (R04957, EC 2.3.1.179, 2.3.1.41). Catalysed by 3-oxoacyl-[acyl-carrier-protein] synthase I: BA177_05430; 3-oxoacyl-[acyl-carrier-protein] synthase II: BA177_09480.
Step 10: 3-Oxooctanoyl-[acp] <=> (3R)-3-Hydroxyoctanoyl-[acyl-carrier protein]. (3R)-3-Hydroxyoctanoyl-[acyl-carrier protein] + NADP+ <=> 3-Oxooctanoyl-[acp] + NADPH + H+ (R04536, EC 1.1.1.100). Catalysed by 3-oxoacyl-[acyl-carrier protein] reductase: BA177_02685, fabG, BA177_13190.
Step 11: (3R)-3-Hydroxyoctanoyl-[acyl-carrier protein] <=> trans-Oct-2-enoyl-[acp]. (3R)-3-Hydroxyoctanoyl-[acyl-carrier protein] <=> trans-Oct-2-enoyl-[acp] + H2O (R04537, EC 4.2.1.59). Catalysed by 3-hydroxyacyl-[acyl-carrier protein] dehydratase / trans-2-decenoyl-[acyl-carrier protein] isomerase: BA177_05425; 3-hydroxyacyl-[acyl-carrier-protein] dehydratase: BA177_07605.
Step 12: trans-Oct-2-enoyl-[acp] <=> Octanoyl-[acp]. Octanoyl-[acp] + NAD+ <=> trans-Oct-2-enoyl-[acp] + NADH + H+ (R04958, EC 1.3.1.9). Catalysed by enoyl-[acyl-carrier protein] reductase I: BA177_06575. Alternatively: Octanoyl-[acp] + NADP+ <=> trans-Oct-2-enoyl-[acp] + NADPH + H+ (R04959, EC 1.3.1.10). Catalysed by enoyl-[acyl-carrier protein] reductase I: BA177_06575.
Step 13: Octanoyl-[acp] + Malonyl-[acyl-carrier protein] <=> 3-Oxodecanoyl-[acp]. Octanoyl-[acp] + Malonyl-[acyl-carrier protein] <=> 3-Oxodecanoyl-[acp] + CO2 + Acyl-carrier protein (R04960, EC 2.3.1.179, 2.3.1.41). Catalysed by 3-oxoacyl-[acyl-carrier-protein] synthase I: BA177_05430; 3-oxoacyl-[acyl-carrier-protein] synthase II: BA177_09480.
Step 14: 3-Oxodecanoyl-[acp] <=> (3R)-3-Hydroxydecanoyl-[acyl-carrier protein]. (3R)-3-Hydroxydecanoyl-[acyl-carrier protein] + NADP+ <=> 3-Oxodecanoyl-[acp] + NADPH (R04534, EC 1.1.1.100). Catalysed by 3-oxoacyl-[acyl-carrier protein] reductase: BA177_02685, fabG, BA177_13190.
Step 15: (3R)-3-Hydroxydecanoyl-[acyl-carrier protein] <=> trans-Dec-2-enoyl-[acp]. (3R)-3-Hydroxydecanoyl-[acyl-carrier protein] <=> trans-Dec-2-enoyl-[acp] + H2O (R04535, EC 4.2.1.59). Catalysed by 3-hydroxyacyl-[acyl-carrier protein] dehydratase / trans-2-decenoyl-[acyl-carrier protein] isomerase: BA177_05425; 3-hydroxyacyl-[acyl-carrier-protein] dehydratase: BA177_07605.
Step 16: trans-Dec-2-enoyl-[acp] <=> Decanoyl-[acp]. Decanoyl-[acp] + NAD+ <=> trans-Dec-2-enoyl-[acp] + NADH + H+ (R04961, EC 1.3.1.9). Catalysed by enoyl-[acyl-carrier protein] reductase I: BA177_06575. Alternatively: Decanoyl-[acp] + NADP+ <=> trans-Dec-2-enoyl-[acp] + NADPH + H+ (R04962, EC 1.3.1.10). Catalysed by enoyl-[acyl-carrier protein] reductase I: BA177_06575.
Step 17: Decanoyl-[acp] + Malonyl-[acyl-carrier protein] <=> 3-Oxododecanoyl-[acp]. Decanoyl-[acp] + Malonyl-[acyl-carrier protein] <=> 3-Oxododecanoyl-[acp] + CO2 + Acyl-carrier protein (R04963, EC 2.3.1.179, 2.3.1.41). Catalysed by 3-oxoacyl-[acyl-carrier-protein] synthase I: BA177_05430; 3-oxoacyl-[acyl-carrier-protein] synthase II: BA177_09480.
Step 18: 3-Oxododecanoyl-[acp] <=> (3R)-3-Hydroxydodecanoyl-[acyl-carrier protein]. (3R)-3-Hydroxydodecanoyl-[acyl-carrier protein] + NADP+ <=> 3-Oxododecanoyl-[acp] + NADPH + H+ (R04964, EC 1.1.1.100). Catalysed by 3-oxoacyl-[acyl-carrier protein] reductase: BA177_02685, fabG, BA177_13190.
Step 19: (3R)-3-Hydroxydodecanoyl-[acyl-carrier protein] <=> trans-Dodec-2-enoyl-[acp]. (3R)-3-Hydroxydodecanoyl-[acyl-carrier protein] <=> trans-Dodec-2-enoyl-[acp] + H2O (R04965, EC 4.2.1.59). Catalysed by 3-hydroxyacyl-[acyl-carrier protein] dehydratase / trans-2-decenoyl-[acyl-carrier protein] isomerase: BA177_05425; 3-hydroxyacyl-[acyl-carrier-protein] dehydratase: BA177_07605.
Step 20: trans-Dodec-2-enoyl-[acp] <=> Dodecanoyl-[acyl-carrier protein]. Dodecanoyl-[acyl-carrier protein] + NAD+ <=> trans-Dodec-2-enoyl-[acp] + NADH + H+ (R04724, EC 1.3.1.9). Catalysed by enoyl-[acyl-carrier protein] reductase I: BA177_06575. Alternatively: Dodecanoyl-[acyl-carrier protein] + NADP+ <=> trans-Dodec-2-enoyl-[acp] + NADPH + H+ (R04725, EC 1.3.1.10). Catalysed by enoyl-[acyl-carrier protein] reductase I: BA177_06575.
Step 21: Dodecanoyl-[acyl-carrier protein] + Malonyl-[acyl-carrier protein] <=> 3-Oxotetradecanoyl-[acp]. Dodecanoyl-[acyl-carrier protein] + Malonyl-[acyl-carrier protein] <=> 3-Oxotetradecanoyl-[acp] + CO2 + Acyl-carrier protein (R04726, EC 2.3.1.179, 2.3.1.41). Catalysed by 3-oxoacyl-[acyl-carrier-protein] synthase I: BA177_05430; 3-oxoacyl-[acyl-carrier-protein] synthase II: BA177_09480.
Step 22: 3-Oxotetradecanoyl-[acp] <=> (3R)-3-Hydroxytetradecanoyl-[acyl-carrier protein]. (3R)-3-Hydroxytetradecanoyl-[acyl-carrier protein] + NADP+ <=> 3-Oxotetradecanoyl-[acp] + NADPH + H+ (R04566, EC 1.1.1.100). Catalysed by 3-oxoacyl-[acyl-carrier protein] reductase: BA177_02685, fabG, BA177_13190.
Step 23: (3R)-3-Hydroxytetradecanoyl-[acyl-carrier protein] <=> trans-Tetradec-2-enoyl-[acp]. (3R)-3-Hydroxytetradecanoyl-[acyl-carrier protein] <=> trans-Tetradec-2-enoyl-[acp] + H2O (R04568, EC 4.2.1.59). Catalysed by 3-hydroxyacyl-[acyl-carrier protein] dehydratase / trans-2-decenoyl-[acyl-carrier protein] isomerase: BA177_05425; 3-hydroxyacyl-[acyl-carrier-protein] dehydratase: BA177_07605.
Step 24: trans-Tetradec-2-enoyl-[acp] <=> Tetradecanoyl-[acp]. Tetradecanoyl-[acp] + NAD+ <=> trans-Tetradec-2-enoyl-[acp] + NADH + H+ (R04966, EC 1.3.1.9). Catalysed by enoyl-[acyl-carrier protein] reductase I: BA177_06575. Alternatively: Tetradecanoyl-[acp] + NADP+ <=> trans-Tetradec-2-enoyl-[acp] + NADPH + H+ (R04967, EC 1.3.1.10). Catalysed by enoyl-[acyl-carrier protein] reductase I: BA177_06575.
Step 25: Tetradecanoyl-[acp] + Malonyl-[acyl-carrier protein] <=> 3-Oxohexadecanoyl-[acp]. Tetradecanoyl-[acp] + Malonyl-[acyl-carrier protein] <=> 3-Oxohexadecanoyl-[acp] + CO2 + Acyl-carrier protein (R04968, EC 2.3.1.179, 2.3.1.41). Catalysed by 3-oxoacyl-[acyl-carrier-protein] synthase I: BA177_05430; 3-oxoacyl-[acyl-carrier-protein] synthase II: BA177_09480.
Step 26: 3-Oxohexadecanoyl-[acp] <=> (3R)-3-Hydroxypalmitoyl-[acyl-carrier protein]. (3R)-3-Hydroxypalmitoyl-[acyl-carrier protein] + NADP+ <=> 3-Oxohexadecanoyl-[acp] + NADPH + H+ (R04543, EC 1.1.1.100). Catalysed by 3-oxoacyl-[acyl-carrier protein] reductase: BA177_02685, fabG, BA177_13190.
Step 27: (3R)-3-Hydroxypalmitoyl-[acyl-carrier protein] <=> trans-Hexadec-2-enoyl-[acp]. (3R)-3-Hydroxypalmitoyl-[acyl-carrier protein] <=> trans-Hexadec-2-enoyl-[acp] + H2O (R04544, EC 4.2.1.59). Catalysed by 3-hydroxyacyl-[acyl-carrier protein] dehydratase / trans-2-decenoyl-[acyl-carrier protein] isomerase: BA177_05425; 3-hydroxyacyl-[acyl-carrier-protein] dehydratase: BA177_07605.
Step 28: trans-Hexadec-2-enoyl-[acp] <=> Hexadecanoyl-[acp]. Hexadecanoyl-[acp] + NAD+ <=> trans-Hexadec-2-enoyl-[acp] + NADH + H+ (R04969, EC 1.3.1.9). Catalysed by enoyl-[acyl-carrier protein] reductase I: BA177_06575. Alternatively: Hexadecanoyl-[acp] + NADP+ <=> trans-Hexadec-2-enoyl-[acp] + NADPH + H+ (R04970, EC 1.3.1.10). Catalysed by enoyl-[acyl-carrier protein] reductase I: BA177_06575.

beta-Oxidation (module M00087, complete in this genome)
Step 1: Palmitoyl-CoA <=> trans-Hexadec-2-enoyl-CoA. Palmitoyl-CoA + FAD <=> trans-Hexadec-2-enoyl-CoA + FADH2 (R01279, EC 1.3.8.7, 1.3.8.8, 1.3.99.-). Catalysed by acyl-CoA dehydrogenase: BA177_02030, BA177_09630; long-chain-acyl-CoA dehydrogenase: BA177_11745; acyl-CoA dehydrogenase: fadE (BA177_02305).
Step 2: trans-Hexadec-2-enoyl-CoA <=> (S)-3-Hydroxyhexadecanoyl-CoA. (S)-3-Hydroxyhexadecanoyl-CoA <=> trans-Hexadec-2-enoyl-CoA + H2O (R04738, EC 4.2.1.17). Catalysed by 3-hydroxyacyl-CoA dehydrogenase / enoyl-CoA hydratase / 3-hydroxybutyryl-CoA epimerase: BA177_09450, BA177_11755.
Step 3: (S)-3-Hydroxyhexadecanoyl-CoA <=> 3-Oxopalmitoyl-CoA. (S)-3-Hydroxyhexadecanoyl-CoA + NAD+ <=> 3-Oxopalmitoyl-CoA + NADH + H+ (R04737, EC 1.1.1.35). Catalysed by 3-hydroxyacyl-CoA dehydrogenase / enoyl-CoA hydratase / 3-hydroxybutyryl-CoA epimerase: BA177_09450, BA177_11755; 3-hydroxyacyl-CoA dehydrogenase: BA177_14660.
Step 4: 3-Oxopalmitoyl-CoA <=> Tetradecanoyl-CoA + Acetyl-CoA. Reaction R03991. No gene is listed for this step.
Step 5: Tetradecanoyl-CoA <=> trans-Tetradec-2-enoyl-CoA. Tetradecanoyl-CoA + FAD <=> trans-Tetradec-2-enoyl-CoA + FADH2 (R03990, EC 1.3.8.7, 1.3.8.8, 1.3.99.-). Catalysed by acyl-CoA dehydrogenase: BA177_02030, BA177_09630; long-chain-acyl-CoA dehydrogenase: BA177_11745; acyl-CoA dehydrogenase: fadE.
Step 6: trans-Tetradec-2-enoyl-CoA <=> (S)-3-Hydroxytetradecanoyl-CoA. (S)-3-Hydroxytetradecanoyl-CoA <=> trans-Tetradec-2-enoyl-CoA + H2O (R04740, EC 4.2.1.17). Catalysed by 3-hydroxyacyl-CoA dehydrogenase / enoyl-CoA hydratase / 3-hydroxybutyryl-CoA epimerase: BA177_09450, BA177_11755.
Step 7: (S)-3-Hydroxytetradecanoyl-CoA <=> 3-Oxotetradecanoyl-CoA. (S)-3-Hydroxytetradecanoyl-CoA + NAD+ <=> 3-Oxotetradecanoyl-CoA + NADH (R04739, EC 1.1.1.35). Catalysed by 3-hydroxyacyl-CoA dehydrogenase / enoyl-CoA hydratase / 3-hydroxybutyryl-CoA epimerase: BA177_09450, BA177_11755; 3-hydroxyacyl-CoA dehydrogenase: BA177_14660.
Step 8: 3-Oxotetradecanoyl-CoA <=> Lauroyl-CoA + Acetyl-CoA. Reaction R03858. No gene is listed for this step.
Step 9: Lauroyl-CoA <=> 2-trans-Dodecenoyl-CoA. Lauroyl-CoA + FAD <=> 2-trans-Dodecenoyl-CoA + FADH2 (R03857, EC 1.3.8.7, 1.3.8.8, 1.3.99.-). Catalysed by acyl-CoA dehydrogenase: BA177_02030, BA177_09630; long-chain-acyl-CoA dehydrogenase: BA177_11745; acyl-CoA dehydrogenase: fadE.
Step 10: 2-trans-Dodecenoyl-CoA <=> (S)-3-Hydroxydodecanoyl-CoA. (S)-3-Hydroxydodecanoyl-CoA <=> 2-trans-Dodecenoyl-CoA + H2O (R04170, EC 4.2.1.17). Catalysed by 3-hydroxyacyl-CoA dehydrogenase / enoyl-CoA hydratase / 3-hydroxybutyryl-CoA epimerase: BA177_09450, BA177_11755.
Step 11: (S)-3-Hydroxydodecanoyl-CoA <=> 3-Oxododecanoyl-CoA. (S)-3-Hydroxydodecanoyl-CoA + NAD+ <=> 3-Oxododecanoyl-CoA + NADH + H+ (R04741, EC 1.1.1.35). Catalysed by 3-hydroxyacyl-CoA dehydrogenase / enoyl-CoA hydratase / 3-hydroxybutyryl-CoA epimerase: BA177_09450, BA177_11755; 3-hydroxyacyl-CoA dehydrogenase: BA177_14660.
Step 12: 3-Oxododecanoyl-CoA <=> Decanoyl-CoA + Acetyl-CoA. Reaction R04742. No gene is listed for this step.
Step 13: Decanoyl-CoA <=> trans-Dec-2-enoyl-CoA. Decanoyl-CoA + FAD <=> trans-Dec-2-enoyl-CoA + FADH2 (R04754, EC 1.3.8.7, 1.3.8.8, 1.3.99.-). Catalysed by acyl-CoA dehydrogenase: BA177_02030, BA177_09630; long-chain-acyl-CoA dehydrogenase: BA177_11745; acyl-CoA dehydrogenase: fadE.
Step 14: trans-Dec-2-enoyl-CoA <=> (S)-Hydroxydecanoyl-CoA. (S)-Hydroxydecanoyl-CoA <=> trans-Dec-2-enoyl-CoA + H2O (R04744, EC 4.2.1.17). Catalysed by 3-hydroxyacyl-CoA dehydrogenase / enoyl-CoA hydratase / 3-hydroxybutyryl-CoA epimerase: BA177_09450, BA177_11755.
Step 15: (S)-Hydroxydecanoyl-CoA <=> 3-Oxodecanoyl-CoA. (S)-Hydroxydecanoyl-CoA + NAD+ <=> 3-Oxodecanoyl-CoA + NADH + H+ (R04743, EC 1.1.1.35). Catalysed by 3-hydroxyacyl-CoA dehydrogenase: BA177_14660.
Step 16: 3-Oxodecanoyl-CoA <=> Octanoyl-CoA + Acetyl-CoA. Reaction R03778. No gene is listed for this step.
Step 17: Octanoyl-CoA <=> trans-Oct-2-enoyl-CoA. Octanoyl-CoA + FAD <=> trans-Oct-2-enoyl-CoA + FADH2 (R03777, EC 1.3.8.7, 1.3.8.8, 1.3.99.-). Catalysed by acyl-CoA dehydrogenase: BA177_02030, BA177_09630; long-chain-acyl-CoA dehydrogenase: BA177_11745; acyl-CoA dehydrogenase: fadE.
Step 18: trans-Oct-2-enoyl-CoA <=> (S)-3-Hydroxyoctanoyl-CoA. (S)-3-Hydroxyoctanoyl-CoA <=> trans-Oct-2-enoyl-CoA + H2O (R04746, EC 4.2.1.17). Catalysed by 3-hydroxyacyl-CoA dehydrogenase / enoyl-CoA hydratase / 3-hydroxybutyryl-CoA epimerase: BA177_09450, BA177_11755.
Step 19: (S)-3-Hydroxyoctanoyl-CoA <=> 3-Oxooctanoyl-CoA. (S)-3-Hydroxyoctanoyl-CoA + NAD+ <=> 3-Oxooctanoyl-CoA + NADH + H+ (R04745, EC 1.1.1.35). Catalysed by 3-hydroxyacyl-CoA dehydrogenase / enoyl-CoA hydratase / 3-hydroxybutyryl-CoA epimerase: BA177_09450, BA177_11755; 3-hydroxyacyl-CoA dehydrogenase: BA177_14660.
Step 20: 3-Oxooctanoyl-CoA <=> Hexanoyl-CoA + Acetyl-CoA. Reaction R04747. No gene is listed for this step.
Step 21: Hexanoyl-CoA <=> trans-Hex-2-enoyl-CoA. Hexanoyl-CoA + FAD <=> trans-Hex-2-enoyl-CoA + FADH2 (R04751, EC 1.3.8.7, 1.3.8.8, 1.3.99.-). Catalysed by acyl-CoA dehydrogenase: BA177_02030, BA177_09630; long-chain-acyl-CoA dehydrogenase: BA177_11745; acyl-CoA dehydrogenase: fadE.
Step 22: trans-Hex-2-enoyl-CoA <=> (S)-Hydroxyhexanoyl-CoA. (S)-Hydroxyhexanoyl-CoA <=> trans-Hex-2-enoyl-CoA + H2O (R04749, EC 4.2.1.17). Catalysed by 3-hydroxyacyl-CoA dehydrogenase / enoyl-CoA hydratase / 3-hydroxybutyryl-CoA epimerase: BA177_09450, BA177_11755.
Step 23: (S)-Hydroxyhexanoyl-CoA <=> 3-Oxohexanoyl-CoA. (S)-Hydroxyhexanoyl-CoA + NAD+ <=> 3-Oxohexanoyl-CoA + NADH + H+ (R04748, EC 1.1.1.35). Catalysed by 3-hydroxyacyl-CoA dehydrogenase / enoyl-CoA hydratase / 3-hydroxybutyryl-CoA epimerase: BA177_09450, BA177_11755; 3-hydroxyacyl-CoA dehydrogenase: BA177_14660.
Step 24: 3-Oxohexanoyl-CoA <=> Butanoyl-CoA + Acetyl-CoA. Acetyl-CoA + Butanoyl-CoA <=> CoA + 3-Oxohexanoyl-CoA (R01177, EC 2.3.1.9). Catalysed by acetyl-CoA C-acetyltransferase: BA177_00605, BA177_05865, BA177_11760, BA177_12140.
Step 25: Butanoyl-CoA <=> Crotonoyl-CoA. Butanoyl-CoA + FAD <=> FADH2 + Crotonoyl-CoA (R01175, EC 1.3.8.7, 1.3.99.-). Catalysed by acyl-CoA dehydrogenase: BA177_02030, BA177_09630; acyl-CoA dehydrogenase: fadE.
Step 26: Crotonoyl-CoA <=> (S)-3-Hydroxybutanoyl-CoA. (S)-3-Hydroxybutanoyl-CoA <=> Crotonoyl-CoA + H2O (R03026, EC 4.2.1.17). Catalysed by 3-hydroxyacyl-CoA dehydrogenase / enoyl-CoA hydratase / 3-hydroxybutyryl-CoA epimerase: BA177_09450, BA177_11755.
Step 27: (S)-3-Hydroxybutanoyl-CoA <=> Acetoacetyl-CoA. (S)-3-Hydroxybutanoyl-CoA + NAD+ <=> Acetoacetyl-CoA + NADH + H+ (R01975, EC 1.1.1.35). Catalysed by 3-hydroxyacyl-CoA dehydrogenase / enoyl-CoA hydratase / 3-hydroxybutyryl-CoA epimerase: BA177_09450, BA177_11755; 3-hydroxyacyl-CoA dehydrogenase: BA177_14660.
Step 28: Acetoacetyl-CoA <=> Acetyl-CoA. 2 Acetyl-CoA <=> CoA + Acetoacetyl-CoA (R00238, EC 2.3.1.9). Catalysed by acetyl-CoA C-acetyltransferase: BA177_00605, BA177_05865, BA177_11760, BA177_12140.

Tetrahydrofolate biosynthesis, GTP => THF (module M00126, complete in this genome)
Step 1: GTP <=> Formamidopyrimidine nucleoside triphosphate. GTP + H2O <=> Formamidopyrimidine nucleoside triphosphate (R00428, EC 3.5.4.16). Catalysed by GTP cyclohydrolase IA: BA177_14715.
Step 2: Formamidopyrimidine nucleoside triphosphate <=> 2,5-Diaminopyrimidine nucleoside triphosphate. Formamidopyrimidine nucleoside triphosphate + H2O <=> 2,5-Diaminopyrimidine nucleoside triphosphate + Formate (R05046, EC 3.5.4.16). Catalysed by GTP cyclohydrolase IA: BA177_14715.
Step 3: 2,5-Diaminopyrimidine nucleoside triphosphate <=> 2,5-Diamino-6-(5'-triphosphoryl-3',4'-trihydroxy-2'-oxopentyl)-amino-4-oxopyrimidine (R05048, EC 3.5.4.16). Catalysed by GTP cyclohydrolase IA: BA177_14715.
Step 4: 2,5-Diamino-6-(5'-triphosphoryl-3',4'-trihydroxy-2'-oxopentyl)-amino-4-oxopyrimidine <=> 7,8-Dihydroneopterin 3'-triphosphate. 7,8-Dihydroneopterin 3'-triphosphate + H2O <=> 2,5-Diamino-6-(5'-triphosphoryl-3',4'-trihydroxy-2'-oxopentyl)-amino-4-oxopyrimidine (R04639, EC 3.5.4.16). Catalysed by GTP cyclohydrolase IA: BA177_14715.
Step 5: 7,8-Dihydroneopterin 3'-triphosphate <=> Dihydroneopterin phosphate. 7,8-Dihydroneopterin 3'-triphosphate + H2O <=> Dihydroneopterin phosphate + Diphosphate (R04638, EC 3.6.1.67). Catalysed by dihydroneopterin triphosphate diphosphatase: BA177_14000.
Step 6: Dihydroneopterin phosphate <=> 7,8-Dihydroneopterin. Reaction R04621. No gene is listed for this step.
Alternative to steps 5-6: 7,8-Dihydroneopterin 3'-triphosphate <=> 7,8-Dihydroneopterin. 7,8-Dihydroneopterin 3'-triphosphate + 3 H2O <=> 7,8-Dihydroneopterin + 3 Orthophosphate (R04620, EC 3.1.3.1). Catalysed by alkaline phosphatase D: BA177_16655.
Step 7: 7,8-Dihydroneopterin <=> 6-(Hydroxymethyl)-7,8-dihydropterin. 7,8-Dihydroneopterin <=> Glycolaldehyde + 6-(Hydroxymethyl)-7,8-dihydropterin (R03504, EC 4.1.2.25). Catalysed by 7,8-dihydroneopterin aldolase/epimerase/oxygenase: BA177_14525.
Step 8: 6-(Hydroxymethyl)-7,8-dihydropterin <=> 6-Hydroxymethyl-7,8-dihydropterin diphosphate. ATP + 6-(Hydroxymethyl)-7,8-dihydropterin <=> AMP + 6-Hydroxymethyl-7,8-dihydropterin diphosphate (R03503, EC 2.7.6.3). Catalysed by 2-amino-4-hydroxy-6-hydroxymethyldihydropteridine diphosphokinase: BA177_10920, BA177_14520.
Step 9: From the product of step 7: 6-(Hydroxymethyl)-7,8-dihydropterin <=> Dihydropteroate. 6-(Hydroxymethyl)-7,8-dihydropterin + 4-Aminobenzoate <=> Dihydropteroate + H2O (R03066, EC 2.5.1.15). Catalysed by dihydropteroate synthase: BA177_10150.
Step 10: From the product of step 8: 6-Hydroxymethyl-7,8-dihydropterin diphosphate <=> Dihydropteroate. 6-Hydroxymethyl-7,8-dihydropterin diphosphate + 4-Aminobenzoate <=> Diphosphate + Dihydropteroate (R03067, EC 2.5.1.15). Catalysed by dihydropteroate synthase: BA177_10150.
Step 11: Dihydropteroate <=> Dihydrofolate. ATP + Dihydropteroate + L-Glutamate <=> ADP + Orthophosphate + Dihydrofolate (R02237, EC 6.3.2.12, 6.3.2.17). Catalysed by dihydrofolate synthase / folylpolyglutamate synthase: BA177_06460.
Step 12: Dihydrofolate <=> Tetrahydrofolate. Tetrahydrofolate + NAD+ <=> Dihydrofolate + NADH + H+ (R00936, EC 1.5.1.3). Catalysed by dihydrofolate reductase: BA177_12695. Alternatively: Tetrahydrofolate + NADP+ <=> Dihydrofolate + NADPH + H+ (R00939, EC 1.5.1.3). Catalysed by dihydrofolate reductase: BA177_12695.

Citrate cycle (TCA cycle, Krebs cycle) (module M00009, complete in this genome)
Step 1: Acetyl-CoA + Oxaloacetate <=> Citrate. Citrate + CoA <=> Acetyl-CoA + H2O + Oxaloacetate (R00351, EC 2.3.3.1, 2.3.3.5). Catalysed by citrate synthase: BA177_17925; 2-methylcitrate synthase: BA177_00090.
Step 2: Citrate <=> Isocitrate. Citrate <=> cis-Aconitate + H2O (R01325, EC 4.2.1.3). Catalysed by aconitate hydratase: BA177_08890. Then: Isocitrate <=> cis-Aconitate + H2O (R01900, EC 4.2.1.3). Catalysed by aconitate hydratase: BA177_08890. Alternatively: Citrate <=> Isocitrate (R01324, EC 4.2.1.3). Catalysed by aconitate hydratase: BA177_08890.
Step 3: Isocitrate <=> 2-Oxoglutarate. Isocitrate + NADP+ <=> Oxalosuccinate + NADPH + H+ (R01899, EC 1.1.1.42). Catalysed by isocitrate dehydrogenase: BA177_08985, BA177_11495. Then: Oxalosuccinate <=> 2-Oxoglutarate + CO2 (R00268, EC 1.1.1.42). Catalysed by isocitrate dehydrogenase: BA177_08985, BA177_11495. Alternatively: Isocitrate + NADP+ <=> 2-Oxoglutarate + CO2 + NADPH + H+ (R00267, EC 1.1.1.42). Catalysed by isocitrate dehydrogenase: BA177_08985, BA177_11495.
Step 4: 2-Oxoglutarate + Enzyme N6-(lipoyl)lysine => [Dihydrolipoyllysine-residue succinyltransferase] S-succinyldihydrolipoyllysine. 2-Oxoglutarate + Thiamin diphosphate <=> 3-Carboxy-1-hydroxypropyl-ThPP + CO2 (R00621, EC 1.2.4.2). Catalysed by 2-oxoglutarate dehydrogenase E1 component: BA177_08755. Then: 3-Carboxy-1-hydroxypropyl-ThPP + Enzyme N6-(lipoyl)lysine <=> [Dihydrolipoyllysine-residue succinyltransferase] S-succinyldihydrolipoyllysine + Thiamin diphosphate (R03316, EC 1.2.4.2). Catalysed by 2-oxoglutarate dehydrogenase E1 component: BA177_08755. Alternatively: 2-Oxoglutarate + Enzyme N6-(lipoyl)lysine <=> [Dihydrolipoyllysine-residue succinyltransferase] S-succinyldihydrolipoyllysine + CO2 (R01700, EC 1.2.4.2). Catalysed by 2-oxoglutarate dehydrogenase E1 component: BA177_08755.
Step 5: [Dihydrolipoyllysine-residue succinyltransferase] S-succinyldihydrolipoyllysine => Succinyl-CoA + Enzyme N6-(dihydrolipoyl)lysine. Succinyl-CoA + Enzyme N6-(dihydrolipoyl)lysine <=> CoA + [Dihydrolipoyllysine-residue succinyltransferase] S-succinyldihydrolipoyllysine (R02570, EC 2.3.1.61). Catalysed by 2-oxoglutarate dehydrogenase E2 component (dihydrolipoamide succinyltransferase): BA177_08760.
Step 6: Enzyme N6-(dihydrolipoyl)lysine <=> Enzyme N6-(lipoyl)lysine. Enzyme N6-(dihydrolipoyl)lysine + NAD+ <=> Enzyme N6-(lipoyl)lysine + NADH + H+ (R07618, EC 1.8.1.4). Catalysed by dihydrolipoyl dehydrogenase: BA177_08765, BA177_11205.
Alternative to steps 4-5: 2-Oxoglutarate <=> Succinyl-CoA. 2 Reduced ferredoxin + Succinyl-CoA + CO2 + 2 H+ <=> 2 Oxidized ferredoxin + 2-Oxoglutarate + CoA (R01197, EC 1.2.7.11, 1.2.7.3). Catalysed by 2-oxoglutarate/2-oxoacid ferredoxin oxidoreductase subunit alpha: BA177_02475; 2-oxoglutarate/2-oxoacid ferredoxin oxidoreductase subunit beta: BA177_02480.
Step 7: Succinyl-CoA <=> Succinate. ATP + Succinate + CoA <=> ADP + Orthophosphate + Succinyl-CoA (R00405, EC 6.2.1.5). Catalysed by succinyl-CoA synthetase alpha subunit: BA177_14045; succinyl-CoA synthetase beta subunit: BA177_14050.
Step 8: Succinate <=> Fumarate. Quinone + Succinate <=> Hydroquinone + Fumarate (R02164, EC 1.3.5.1). Catalysed by succinate dehydrogenase flavoprotein subunit: BA177_07735; succinate dehydrogenase iron-sulfur subunit: BA177_07740; succinate dehydrogenase cytochrome b subunit: BA177_07725; succinate dehydrogenase membrane anchor subunit: BA177_07730.
Step 9: Fumarate <=> (S)-Malate. (S)-Malate <=> Fumarate + H2O (R01082, EC 4.2.1.2). Catalysed by fumarate hydratase, class II: aspA (BA177_08915).
Step 10: (S)-Malate <=> Oxaloacetate. (S)-Malate + NAD+ <=> Oxaloacetate + NADH + H+ (R00342, EC 1.1.1.37). Catalysed by malate dehydrogenase: BA177_02310.

Valine/isoleucine biosynthesis, pyruvate => valine / 2-oxobutanoate => isoleucine (module M00019, complete in this genome)
Step 1: Pyruvate <=> (S)-2-Acetolactate. (S)-2-Acetolactate + CO2 <=> 2 Pyruvate (R00226, EC 2.2.1.6). Catalysed by acetolactate synthase I/II/III large subunit: BA177_04575, BA177_05345, BA177_12020; acetolactate synthase I/III small subunit: BA177_12010.
Step 2: (S)-2-Acetolactate <=> 3-Hydroxy-3-methyl-2-oxobutanoic acid (R05071, EC 1.1.1.86). Catalysed by ketol-acid reductoisomerase: BA177_09640.
Step 3: 3-Hydroxy-3-methyl-2-oxobutanoic acid => (R)-2,3-Dihydroxy-3-methylbutanoate. (R)-2,3-Dihydroxy-3-methylbutanoate + NADP+ <=> 3-Hydroxy-3-methyl-2-oxobutanoic acid + NADPH + H+ (R04440, EC 1.1.1.86). Catalysed by ketol-acid reductoisomerase: BA177_09640.
Alternative to steps 2-3: (S)-2-Acetolactate => (R)-2,3-Dihydroxy-3-methylbutanoate. (R)-2,3-Dihydroxy-3-methylbutanoate + NADP+ <=> (S)-2-Acetolactate + NADPH + H+ (R04439, EC 1.1.1.86). Catalysed by ketol-acid reductoisomerase: BA177_09640.
Step 4: (R)-2,3-Dihydroxy-3-methylbutanoate <=> 3-Methyl-2-oxobutanoic acid. (R)-2,3-Dihydroxy-3-methylbutanoate <=> 3-Methyl-2-oxobutanoic acid + H2O (R04441, EC 4.2.1.9). Catalysed by dihydroxy-acid dehydratase: BA177_04150, BA177_09730.
Step 5: 3-Methyl-2-oxobutanoic acid <=> L-Valine. L-Valine + 2-Oxoglutarate <=> 3-Methyl-2-oxobutanoic acid + L-Glutamate (R01214, EC 2.6.1.42). Catalysed by branched-chain amino acid aminotransferase: BA177_09650.
Step 6: New starting compound: 2-Oxobutanoate <=> (S)-2-Aceto-2-hydroxybutanoate. Pyruvate + 2-Oxobutanoate <=> (S)-2-Aceto-2-hydroxybutanoate + CO2 (R08648, EC 2.2.1.6). Catalysed by acetolactate synthase I/II/III large subunit: BA177_04575, BA177_05345, BA177_12020; acetolactate synthase I/III small subunit: BA177_12010.
Step 7: (S)-2-Aceto-2-hydroxybutanoate <=> (R)-3-Hydroxy-3-methyl-2-oxopentanoate (R05069, EC 1.1.1.86). Catalysed by ketol-acid reductoisomerase: BA177_09640.
Step 8: (R)-3-Hydroxy-3-methyl-2-oxopentanoate => (R)-2,3-Dihydroxy-3-methylpentanoate. (R)-2,3-Dihydroxy-3-methylpentanoate + NADP+ <=> (R)-3-Hydroxy-3-methyl-2-oxopentanoate + NADPH + H+ (R05068, EC 1.1.1.86). Catalysed by ketol-acid reductoisomerase: BA177_09640.
Step 9: (R)-2,3-Dihydroxy-3-methylpentanoate <=> (S)-3-Methyl-2-oxopentanoic acid. (R)-2,3-Dihydroxy-3-methylpentanoate <=> (S)-3-Methyl-2-oxopentanoic acid + H2O (R05070, EC 4.2.1.9). Catalysed by dihydroxy-acid dehydratase: BA177_04150, BA177_09730.
Step 10: (S)-3-Methyl-2-oxopentanoic acid <=> L-Isoleucine. L-Isoleucine + 2-Oxoglutarate <=> (S)-3-Methyl-2-oxopentanoic acid + L-Glutamate (R02199, EC 2.6.1.42). Catalysed by branched-chain amino acid aminotransferase: BA177_09650.

De novo purine biosynthesis, PRPP + glutamine => IMP (module M00048, complete in this genome)
Step 1: 5-Phospho-alpha-D-ribose 1-diphosphate + L-Glutamine <=> 5-Phosphoribosylamine. 5-Phosphoribosylamine + Diphosphate + L-Glutamate <=> L-Glutamine + 5-Phospho-alpha-D-ribose 1-diphosphate + H2O (R01072, EC 2.4.2.14). Catalysed by amidophosphoribosyltransferase: BA177_06475.
Step 2: 5-Phosphoribosylamine <=> 5'-Phosphoribosylglycinamide. ATP + 5-Phosphoribosylamine + Glycine <=> ADP + Orthophosphate + 5'-Phosphoribosylglycinamide (R04144, EC 6.3.4.13). Catalysed by phosphoribosylamine---glycine ligase: BA177_14840, BA177_15930.
Step 3: 5'-Phosphoribosylglycinamide <=> 5'-Phosphoribosyl-N-formylglycinamide. 10-Formyltetrahydrofolate + 5'-Phosphoribosylglycinamide <=> Tetrahydrofolate + 5'-Phosphoribosyl-N-formylglycinamide (R04325, EC 2.1.2.2). Catalysed by phosphoribosylglycinamide formyltransferase 1: BA177_11115.
Step 4: 5'-Phosphoribosyl-N-formylglycinamide <=> 2-(Formamido)-N1-(5'-phosphoribosyl)acetamidine. ATP + 5'-Phosphoribosyl-N-formylglycinamide + L-Glutamine + H2O <=> ADP + Orthophosphate + 2-(Formamido)-N1-(5'-phosphoribosyl)acetamidine + L-Glutamate (R04463, EC 6.3.5.3). Catalysed by phosphoribosylformylglycinamidine synthase: BA177_06280.
Step 5: 2-(Formamido)-N1-(5'-phosphoribosyl)acetamidine <=> Aminoimidazole ribotide. ATP + 2-(Formamido)-N1-(5'-phosphoribosyl)acetamidine <=> ADP + Orthophosphate + Aminoimidazole ribotide (R04208, EC 6.3.3.1). Catalysed by phosphoribosylformylglycinamidine cyclo-ligase: BA177_11110.
